One subsystem of Generated by homology with MetaCyc database (JunGeng/Microbiota-D3), a genome-scale metabolic model of Ruminococcus bromii: 3 reactions and 2 genes.

- ATP + GTP → AMP + pppGpp in the system. GTP pyrophosphokinase (EC 2.7.6.5), encoded by WP_092975912.1.
- ATP + GDP → AMP + ppGpp in the system. GDP diphosphokinase;GDP pyrophosphokinase (EC 2.7.6.5), encoded by WP_092975912.1.
- ATP + GDP → ADP + GTP in the system. GDP kinase (EC 2.7.4.6), encoded by WP_092978938.1.

Genes: WP_092975912.1, WP_092978938.1

Subsystem: ppGpp biosynthesis